One subsystem of Acidaminococcus fermentans DSM 20731 (cgj-tang/MAMBO_MCMC_run), a genome-scale metabolic model of Acidaminococcus fermentans DSM 20731: 10 reactions and 13 genes.
The model file names no subsystems; reactions are grouped by the subsystem or pathway that their identifiers have in BiGG, VMH, KEGG or MetaCyc, so a group may be only a fragment of its pathway.

- acetate + ATP <-> Acetyl phosphate + ADP in the cytosol. acetate kinase (EC 2.7.2.1), encoded by g.2555.peg.298 [g40].
- Acetyl-CoA + hydrogenphosphate <-> Acetyl phosphate + Coenzyme A in the cytosol. phosphotransacetylase (EC 2.3.1.8), encoded by g.2555.peg.128 [g445].
- ethanol + Nicotinamide adenine dinucleotide <-> acetaldehyde + proton + Nicotinamide adenine dinucleotide - reduced in the cytosol. alcohol dehydrogenase (ethanol) (EC 1.1.1.1), encoded by g.2555.peg.1706 [g10] or g.2555.peg.1706 [g10].
- 2 Ferricytochrome c + (R)-lactate -> 2 Ferrocytochrome C + 2 proton + pyruvate in the cytosol. D-Lactate dehydrogenase irreversible (EC 1.1.2.4, 1.1.2.5), encoded by g.2555.peg.2019 [g197].
- 2 Ferricytochrome c + (S)-lactate <-> 2 Ferrocytochrome C + 2 proton + pyruvate in the cytosol. L-Lactate dehydrogenase, reversible (EC 1.1.2.3), encoded by g.2555.peg.139 [g8] or g.2555.peg.1787 [g7] or g.2555.peg.322 [g6].
- (R)-lactate + Nicotinamide adenine dinucleotide <-> proton + Nicotinamide adenine dinucleotide - reduced + pyruvate in the cytosol. D-lactate dehydrogenase (EC 1.1.1.28), encoded by g.2555.peg.2019 [g197] or g.2555.peg.2019 [g197].
- Coenzyme A + pyruvate -> Acetyl-CoA + Formate in the cytosol. pyruvate formate lyase (EC 2.3.1.54), encoded by g.2555.peg.1280 [g383] or g.2555.peg.1383 [g406].
- Acetyl-CoA + Carboxybiotin-carboxyl-carrier protein -> Holocarboxylase (biotin covalent bound to Lys residue of apoC) + Malonyl-CoA in the cytosol. Acetyl-CoA:carbon-dioxide ligase (ADP-forming) (EC 6.4.1.2), encoded by g.2555.peg.929 [g29] and g.2555.peg.929 [g29].
- Acetyl-CoA + carbon dioxide + Reduced ferredoxin <-> Coenzyme A + Oxidized ferredoxin + proton + pyruvate in the cytosol. Pyruvate-flavodoxin oxidoreductase (EC 1.2.7.-) (EC 1.2.7.1), encoded by g.2555.peg.1797 [g424].
- proton + Oxaloacetate -> carbon dioxide + pyruvate in the cytosol. oxaloacetate decarboxylase (EC 1.1.1.38, 1.1.1.40, 4.1.1.3), encoded by g.2555.peg.246 [g380] or g.2555.peg.704 [g381].

Subsystem: Pyruvate metabolism